AGORA2 Escherichia coli G58 1: Galactose metabolism
Organism: Escherichia coli G58 1
14 reactions and 23 genes.

reaction | equation | compartment | EC | gene rule | PMID
galactose-6-phosphate isomerase | 6-Phospho-D-galactose <=> D-Tagatose 6-phosphate | cytosol | 5.3.1.26 | WP_000151748.1 or BE95_RS20630 | -
Galactitol-1-phosphate dehydrogenase | Galactitol 1-phosphate + NAD+ <=> H+ + NADH + D-Tagatose 6-phosphate | cytosol | 1.1.1.251 | (BE95_RS10950 or WP_000844219.1) or (WP_000844219.1 or BE95_RS10950) | -
galactonate dehydratase | D-Galactonate => 2-Dehydro-3-deoxy-D-galactonate + H2O | cytosol | 4.2.1.6 | BE95_RS03535 or BE95_RS03535 | -
2-dehydro-3-deoxygalactonokinase | 2-Dehydro-3-deoxy-D-galactonate + ATP => 2-Dehydro-3-deoxy-D-galactonate 6-phosphate + ADP + H+ | cytosol | 2.7.1.58 | WP_000127091.1 or BE95_RS03525 | -
2-dehydro-3-deoxy-6-phosphogalactonate aldolase | 2-Dehydro-3-deoxy-D-galactonate 6-phosphate <=> Glyceraldehyde 3-phosphate + Pyruvate | cytosol | 4.1.2.21 | BE95_RS03530 or BE95_RS06660 | -
Tagatose-bisphosphate aldolase | D-Tagatose 1,6-biphosphate <=> Dihydroxyacetone phosphate + Glyceraldehyde 3-phosphate | cytosol | 4.1.2.40 | BE95_RS06290 | -
galactitol-1-phosphate:NAD+ oxidoreductase | Galactitol 1-phosphate + NAD+ <=> L-Tagatose 6-phosphate + NADH | cytosol | - | WP_000844219.1 or BE95_RS10950 | -
3-Ketolactose galactohydrolase | 3-Ketolactose + H2O <=> 3-Keto-beta-D-galactose + beta D-glucose | cytosol | - | BE95_RS19190 or WP_000177906.1 | -
b-galactosidase | H2O + Lactose => D-Galactose + D-glucose | cytosol | 3.2.1.23 | (WP_000177906.1 or BE95_RS19190) or (BE95_RS19190 or WP_000177906.1) | -
Galactokinase | ATP + D-Galactose => ADP + D-galactopyranose 1-phosphate + H+ | cytosol | 2.7.1.6 | WP_000053415.1 or BE95_RS17215 | -
Galactose-1-Phosphate Uridylyltransferase | D-galactopyranose 1-phosphate + H+ + UTP <=> Diphosphate + UDP-D-galactose(2-) | cytosol | 2.7.7.10, 2.7.7.64 | WP_000191497.1 or BE95_RS17210 | -
UDPglucose 4-Epimerase | UDPglucose <=> UDP-D-galactose(2-) | cytosol | 5.1.3.2 | BE95_RS18200 or BE95_RS17205 or WP_001265438.1 | -
UDPglucose-Hexose-1-Phosphate Uridylyltransferase | D-galactopyranose 1-phosphate + UDPglucose <=> D-Glucose 1-phosphate + UDP-D-galactose(2-) | cytosol | 2.7.7.12 | - | -
UTP-Glucose-1-Phosphate Uridylyltransferase | D-Glucose 1-phosphate + H+ + UTP <=> Diphosphate + UDPglucose | cytosol | 2.7.7.9 | BE95_RS15025 or WP_000718995.1 or BE95_RS18205 or BE95_RS11060 | -